Pathway: C5-Branched dibasic acid metabolism - Bifidobacterium longum subsp. longum GT15
KEGG pathway blz00660
Organism: Bifidobacterium longum subsp. longum GT15 (Prokaryotes > Bacteria > Actinomycetota > Bifidobacterium)
Derived from the reference map by orthology, which does not show that the pathway is active here.
Only part of this genome's gene assignments is listed here.
Class: Metabolism > Carbohydrate metabolism

Isoleucine biosynthesis, pyruvate => 2-oxobutanoate (module M00535, partly present):
Step 1: Pyruvate => (R)-2-Methylmalate. Reaction R07399.
Step 2: (R)-2-Methylmalate <=> 2-Methylmaleate. (R)-2-Methylmalate <=> 2-Methylmaleate + H2O (R03896, EC 4.2.1.35). Catalysed by 3-isopropylmalate/(R)-2-methylmalate dehydratase large subunit: BLGT_09545; 3-isopropylmalate/(R)-2-methylmalate dehydratase small subunit: BLGT_09540.
Step 3: 2-Methylmaleate <=> D-erythro-3-Methylmalate. 2-Methylmaleate + H2O <=> D-erythro-3-Methylmalate (R03898, EC 4.2.1.35). Catalysed by 3-isopropylmalate/(R)-2-methylmalate dehydratase large subunit: BLGT_09545; 3-isopropylmalate/(R)-2-methylmalate dehydratase small subunit: BLGT_09540.
Step 4: D-erythro-3-Methylmalate <=> 2-Oxobutanoate. 2-Oxobutanoate + CO2 + NADH + H+ <=> D-erythro-3-Methylmalate + NAD+ (R00994, EC 1.1.1.85). Catalysed by 3-isopropylmalate dehydrogenase: BLGT_02570.

Further reactions:
Pyruvate => (S)-2-Acetolactate. (S)-2-Acetolactate + CO2 <=> 2 Pyruvate (R00226, EC 2.2.1.6). Catalysed by acetolactate synthase I/II/III large subunit: BLGT_02050; acetolactate synthase I/III small subunit: BLGT_02045.
Itaconate <=> Itaconyl-CoA. ATP + Itaconate + CoA <=> ADP + Orthophosphate + Itaconyl-CoA (R02404, EC 6.2.1.5). Catalysed by succinyl-CoA synthetase alpha subunit: BLGT_05470; succinyl-CoA synthetase beta subunit: BLGT_05475.
